Integrated stress response (ISR) signaling pathway - Bordetella bronchiseptica RB50
KEGG pathway bbr04156
Organism: Bordetella bronchiseptica RB50 (Prokaryotes > Bacteria > Betaproteobacteria > Bordetella)
Derived from the reference map by orthology, which does not show that the pathway is active here.
Class: Cellular Processes > Cell growth and death

Genes:
htpG (BB0501): heat shock protein [K04079]
tRNA-Met-1: tRNA-Met [K14230]
tRNA-Met-2: tRNA-Met [K14230]
tRNA-Met-3: tRNA-Met [K14230]
tRNA-Met-4: tRNA-Met [K14230]
tRNA-Met-5: tRNA-Met [K14230]
dnaK (BB3934): molecular chaperone [K04043]
cpn60 (BB0962): 60 kDa chaperonin [K04077; EC 5.6.1.7]
BB4041: conserved hypothetical protein [K07232; EC 4.3.2.7]
BB4182: conserved hypothetical protein [K07232; EC 4.3.2.7]
